De Novo Triacylglycerol Biosynthesis TG(19:0/i-24:0/14:0) (SMP0101757, PW102797)

Organism: Mus musculus
Category: Metabolite Pathway / Metabolic
Propagated by homology from SMP0033575

Summary
A triglyceride (TG, triacylglycerol, TAG, or triacylglyceride) is an ester derived from glycerol and three fatty acids. Triglycerides are the main constituents of body fat in humans and other animals, as well as vegetable fat. They are also present in the blood to enable the bidirectional transference of adipose fat and blood glucose from the liver, and are a major component of human skin oils (Wikipedia). De novo biosynthesis of triglycerides is also known as the phosphatidic acid pathway, and it is mainly associated with the liver and adipose tissue. All membrane-localized enzymes are coloured dark green in the image. First, dihydroxyacetone phosphate (or glycerone phosphate) from glycolysis is used by the cytosolic enzyme glycerol-3-phosphate dehydrogenase [NAD(+)] to synthesize sn-glycerol 3-phosphate. Second, the mitochondrial outer membrane enzyme glycerol-3-phosphate acyltransferase esterifies an acyl-group to the sn-1 position of sn-glycerol 3-phosphate to form 1-acyl-sn-glycerol 3-phosphate (lysophosphatidic acid or LPA). The next three steps are localized to the endoplasmic reticulum membrane. The enzyme 1-acyl-sn-glycerol-3-phosphate acyltransferase converts LPA into phosphatidic acid (1,2-diacyl-sn-glycerol 3-phosphate) by esterifying an acyl-group to the sn-2 position of the glycerol backbone. Next, magnesium-dependent phosphatidate phosphatase catalyzes the conversion of phosphatidic acid into diacylglycerol. Last, the enzyme diacylglycerol O-acyltransferase synthesizes triacylglycerol from diacylglycerol and a fatty acyl-CoA.

Proteins
Diacylglycerol O-acyltransferase 1 (Dgat1, Q9Z2A7); Glycerol-3-phosphate acyltransferase 1, mitochondrial (Gpam, Q61586); Phosphatidate phosphatase LPIN1 (Lpin1, Q91ZP3); 1-acyl-sn-glycerol-3-phosphate acyltransferase beta (Agpat2, Q8K3K7); Glycerol-3-phosphate dehydrogenase [NAD(+)], cytoplasmic (Gpd1, P13707)

Metabolites
Coenzyme A; DG(19:0/i-24:0/0:0); Dihydroxyacetone phosphate; Glycerol 3-phosphate; Hydrogen Ion; Isotetracosanoyl-CoA; LPA(19:0/0:0); NAD; NADH; Nonadecanoyl-CoA; PA(19:0/i-24:0); Phosphate; TG(19:0/i-24:0/14:0); Tetradecanoyl-CoA; Water

Reactions
1. NADH + Dihydroxyacetone phosphate + Hydrogen Ion => NAD + Glycerol 3-phosphate; catalyst: Glycerol-3-phosphate dehydrogenase [NAD(+)], cytoplasmic (Gpd1)
2. Nonadecanoyl-CoA + Glycerol 3-phosphate => Coenzyme A + LPA(19:0/0:0); catalyst: Glycerol-3-phosphate acyltransferase 1, mitochondrial (Gpam)
3. Transport: LPA(19:0/0:0) [Mitochondrial Outer Membrane] => LPA(19:0/0:0) [Endoplasmic Reticulum Membrane]
4. Isotetracosanoyl-CoA + LPA(19:0/0:0) => Coenzyme A + PA(19:0/i-24:0); catalyst: 1-acyl-sn-glycerol-3-phosphate acyltransferase beta (Agpat2)
5. Water + PA(19:0/i-24:0) => DG(19:0/i-24:0/0:0) + Phosphate; catalyst: Phosphatidate phosphatase LPIN1 (Lpin1)
6. DG(19:0/i-24:0/0:0) + Tetradecanoyl-CoA => Coenzyme A + TG(19:0/i-24:0/14:0); catalyst: Diacylglycerol O-acyltransferase 1 (Dgat1)

Linked pathways
Glycolysis via Dihydroxyacetone phosphate

References
PMID 8944226, PMID 3027100, PMID 3755721, PMID 3015943, PMID 11792863, PMID 11138012, PMID 16141072